A KEGG organism pathway
Organism: Haloarcula hispanica ATCC 33960 (Prokaryotes > Archaea > Methanobacteriota > Haloarcula) (part 5 of 6)
The steps and any description are KEGG's general ones. This genome's genes are matched to them by orthology.

Further reactions
L-Glutamate + L-Cysteine <=> gamma-L-Glutamyl-L-cysteine. ATP + L-Glutamate + L-Cysteine <=> ADP + Orthophosphate + gamma-L-Glutamyl-L-cysteine (R00894, EC 6.3.2.2). Catalysed by glutamate---cysteine ligase / carboxylate-amine ligase: gcs2 (HAH_1504).
1D-myo-Inositol 3-phosphate <=> myo-Inositol. 1D-myo-Inositol 3-phosphate + H2O <=> myo-Inositol + Orthophosphate (R01187, EC 3.1.3.25). Catalysed by myo-inositol-1(or 4)-monophosphatase: suhB (HAH_1630).
N4-Acetylaminobutanal <=> 4-Acetamidobutanoate. N4-Acetylaminobutanal + NAD+ + H2O <=> 4-Acetamidobutanoate + NADH + H+ (R05050, EC 1.2.1.3). Catalysed by aldehyde dehydrogenase (NAD+): aldY1, aldY4, aldY2, aldY5.
Putrescine <=> gamma-L-Glutamylputrescine. ATP + L-Glutamate + Putrescine <=> ADP + Orthophosphate + gamma-L-Glutamylputrescine (R07414, EC 6.3.1.11). Catalysed by gamma-glutamylputrescine synthase: glnA2 (HAH_4293).
(S)-Malate <=> Pyruvate + CO2. (S)-Malate + NADP+ <=> Pyruvate + CO2 + NADPH + H+ (R00216, EC 1.1.1.40). Catalysed by malate dehydrogenase (oxaloacetate-decarboxylating)(NADP+): maeB (HAH_2285).
3'-Phosphoadenylyl sulfate <=> Sulfite. Thioredoxin + 3'-Phosphoadenylyl sulfate <=> Thioredoxin disulfide + Sulfite + Adenosine 3',5'-bisphosphate (R02021, EC 1.8.4.8). Catalysed by phosphoadenosine phosphosulfate reductase: cysH (HAH_1307).
UDP-alpha-D-galactose <=> UDP-glucose. UDP-glucose <=> UDP-alpha-D-galactose (R00291, EC 5.1.3.2). Catalysed by UDP-glucose 4-epimerase: galE6 (HAH_1183), galE7 (HAH_1493).
2,5-Dioxopentanoate <=> 2-Oxoglutarate. 2,5-Dioxopentanoate + NADP+ + H2O <=> 2-Oxoglutarate + NADPH + H+ (R00264, EC 1.2.1.26, 1.2.1.3). Catalysed by aldehyde dehydrogenase (NAD+): aldY1, aldY4, aldY2, aldY5; 2,5-dioxopentanoate dehydrogenase: aldY3 (HAH_0292).
L-Proline <=> (S)-1-Pyrroline-5-carboxylate. L-Proline + Quinone <=> (S)-1-Pyrroline-5-carboxylate + Hydroquinone (R01253, EC 1.5.5.2). Catalysed by proline dehydrogenase: yusM (HAH_2902).
GMP <=> Guanosine. GMP + H2O <=> Guanosine + Orthophosphate (R01227, EC 3.1.3.5). Catalysed by 5'-nucleotidase: cpdB3; 5'/3'-nucleotidase: surE; 5'-nucleotidase / UDP-sugar diphosphatase: cpdB2.
alpha-D-Glucose 6-phosphate <=> D-Glucose 1-phosphate. D-Glucose 1-phosphate <=> alpha-D-Glucose 6-phosphate (R00959, EC 5.4.2.2). Catalysed by phosphomannomutase / phosphoglucomutase: manB2.
Pectin <=> Pectate. Pectin + n H2O <=> n Methanol + Pectate (R02362, EC 3.1.1.11). Catalysed by pectinesterase: pecE (HAH_1278).
Dihydrolipoylprotein <=> Enzyme N6-(dihydrolipoyl)lysine. Dihydrolipoylprotein + Lipoyl-carrier protein E2 <=> Glycine cleavage system H + Enzyme N6-(dihydrolipoyl)lysine (R12432, EC 2.3.1.204). Catalysed by lipoyl-[GcvH]:protein N-lipoyltransferase: lplA2 (HAH_2705).
L-Arogenate <=> L-Phenylalanine. L-Arogenate <=> L-Phenylalanine + H2O + CO2 (R00691, EC 4.2.1.51). Catalysed by prephenate dehydratase: pheA2.
UDP-glucose <=> UDP-6-sulfoquinovose. UDP-glucose + Sulfite <=> UDP-6-sulfoquinovose + H2O (R05775, EC 3.13.1.1). Catalysed by UDP-sulfoquinovose synthase: sqdB (HAH_0495).
Nitrate <=> Nitrite. Nitrate + Hydroquinone <=> Nitrite + Quinone + H2O (R09497, EC 1.7.5.1). Catalysed by nitrate reductase / nitrite oxidoreductase, alpha subunit: narG, HAH_4416; nitrate reductase / nitrite oxidoreductase, beta subunit: narH, HAH_4415.
Starch <=> D-Glucose 1-phosphate. Starch + Orthophosphate <=> Amylose + D-Glucose 1-phosphate (R02111, EC 2.4.1.1). Catalysed by 4-alpha-glucanotransferase: malQ (HAH_2468).
D-Glucose 1-phosphate <=> D-Glucose 6-phosphate (R08639, EC 5.4.2.2). Catalysed by phosphomannomutase / phosphoglucomutase: manB2.
Hexadecanoic acid <=> Palmitoyl-CoA. ATP + Hexadecanoic acid + CoA <=> AMP + Palmitoyl-CoA + Diphosphate (R01280, EC 6.2.1.3). Catalysed by long-chain-fatty-acid---CoA ligase: fadD2 (HAH_1681).
Ubiquinone + NADH + H+ => Ubiquinol + NAD+. Ubiquinone + NADH + H+ + 4 H+ <=> Ubiquinol + NAD+ + 4 H+ (R11945, EC 7.1.1.2). Catalysed by NADH-quinone oxidoreductase subunit A: nuoA (HAH_2028); NADH-quinone oxidoreductase subunit B: nuoB (HAH_2029), ndh1 (HAH_5362); NADH-quinone oxidoreductase subunit F: nuoF (HAH_5233); NADH-quinone oxidoreductase subunit H: nuoH (HAH_2031); NADH-quinone oxidoreductase subunit I: nuoI (HAH_2032); NADH-quinone oxidoreductase subunit J: nuoJ1 (HAH_2033), nuoJ2 (HAH_2034); NADH-quinone oxidoreductase subunit K: nuoK (HAH_2035); NADH-quinone oxidoreductase subunit L: nuoL (HAH_2036); NADH-quinone oxidoreductase subunit M: nuoM (HAH_2037); NADH-quinone oxidoreductase subunit N: nuoN (HAH_2038); NADH-quinone oxidoreductase subunit C/D: nuoCD1 (HAH_2030), nuoCD2 (HAH_2526).
D-Ribose 5-phosphate <=> 5-Phospho-alpha-D-ribose 1-diphosphate. ATP + D-Ribose 5-phosphate <=> AMP + 5-Phospho-alpha-D-ribose 1-diphosphate (R01049, EC 2.7.6.1). Catalysed by ribose-phosphate pyrophosphokinase: prsA (HAH_3049).
(Glc)3 (GlcNAc)2 (Man)9 (PP-Dol)1 + Protein asparagine <=> Dolichyl diphosphate + (Glc)3 (GlcNAc)2 (Man)9 (Asn)1. Protein asparagine + G00008 <=> Dolichyl diphosphate + G00009 (R05976, EC 2.4.99.18). Catalysed by dolichyl-diphosphooligosaccharide---protein glycosyltransferase: HAH_0492.
D-Ribose 5-phosphate + D-Glyceraldehyde 3-phosphate + L-Glutamine <=> Pyridoxal phosphate. D-Ribose 5-phosphate + D-Glyceraldehyde 3-phosphate + L-Glutamine <=> Pyridoxal phosphate + L-Glutamate + 3 H2O + Orthophosphate (R10089, EC 4.3.3.6). Catalysed by pyridoxal 5'-phosphate synthase pdxS subunit: pdxS (HAH_2264); pyridoxal 5'-phosphate synthase pdxT subunit: hisH2 (HAH_2808).
2-Oxoadipate <=> Glutaryl-CoA. 2-Oxoadipate + CoA + NAD+ <=> Glutaryl-CoA + CO2 + NADH + H+ (R01933, EC 1.2.1.-). Catalysed by dihydrolipoyl dehydrogenase: pdhD1, pdhD3.
3-Oxostearoyl-[acp] <=> (3R)-3-Hydroxyoctadecanoyl-[acyl-carrier protein]. 3-Oxostearoyl-[acp] + NADPH + H+ <=> (3R)-3-Hydroxyoctadecanoyl-[acyl-carrier protein] + NADP+ (R07763, EC 1.1.1.100). Catalysed by 3-oxoacyl-[acyl-carrier protein] reductase: ywfD1, phaB.
Octanoic acid <=> [Lipoyl-carrier protein E2]-N6-octanoyl-L-lysine. ATP + Octanoic acid + Lipoyl-carrier protein E2 <=> [Lipoyl-carrier protein E2]-N6-octanoyl-L-lysine + AMP + Diphosphate (R12429, EC 6.3.1.20). Catalysed by lipoate---protein ligase: lplA1 (HAH_2523).
Retinol <=> Retinal. Retinol + NAD+ <=> Retinal + NADH + H+ (R02124, EC 1.1.1.1). Catalysed by alcohol dehydrogenase: adh2 (HAH_0941).
Acetoacetyl-CoA <=> (S)-3-Hydroxybutanoyl-CoA. (S)-3-Hydroxybutanoyl-CoA + NADP+ <=> Acetoacetyl-CoA + NADPH + H+ (R01976, EC 1.1.1.157). Catalysed by 3-hydroxybutyryl-CoA dehydrogenase: hbd1, paaH, hbd3.
(R)-3-Hydroxybutanoyl-CoA <=> Poly-beta-hydroxybutyrate. n (R)-3-Hydroxybutanoyl-CoA <=> Poly-beta-hydroxybutyrate + n CoA (R04254, EC 2.3.1.304). Catalysed by poly[(R)-3-hydroxyalkanoate] polymerase subunit PhaC: phaC (HAH_0154); poly[(R)-3-hydroxyalkanoate] polymerase subunit PhaE: phaE (HAH_0153).
3-Oxopropanoate <=> beta-Alanine. beta-Alanine + 2-Oxoglutarate <=> 3-Oxopropanoate + L-Glutamate (R00908, EC 2.6.1.19). Catalysed by 4-aminobutyrate aminotransferase: gabT.
Propanoyl-CoA <=> 2-Methylacetoacetyl-CoA. Propanoyl-CoA + Acetyl-CoA <=> CoA + 2-Methylacetoacetyl-CoA (R00927, EC 2.3.1.16). Catalysed by acetyl-CoA acyltransferase: paaJ, aca1.
L-Glutamate <=> L-Glutamine. L-Glutamine + H2O <=> L-Glutamate + Ammonia (R00256, EC 3.5.1.2, 6.3.5.5). Catalysed by carbamoyl-phosphate synthase large subunit: carB; carbamoyl-phosphate synthase small subunit: carA; phosphoribosylformylglycinamidine synthase subunit PurQ / glutaminase: purQ.
2-Oxoglutarate <=> L-Glutamate. L-Glutamate + NAD+ + H2O <=> 2-Oxoglutarate + Ammonia + NADH + H+ (R00243, EC 1.4.1.3). Catalysed by glutamate dehydrogenase (NAD(P)+): gdhA1, gdhA2, gdhA3, gdhA4.
(4R)-4-Hydroxy-2-oxoglutarate <=> L-erythro-4-Hydroxyglutamate. L-erythro-4-Hydroxyglutamate + 2-Oxoglutarate <=> (4R)-4-Hydroxy-2-oxoglutarate + L-Glutamate (R05052, EC 2.6.1.1). Catalysed by aspartate aminotransferase: aspB2, aspB5, aspB6.
L-Serine + Glyoxylate <=> Glycine + Hydroxypyruvate. L-Serine + Pyruvate <=> Hydroxypyruvate + L-Alanine (R00585, EC 2.6.1.51). Catalysed by alanine-glyoxylate transaminase / serine-glyoxylate transaminase / serine-pyruvate transaminase: spaT.
alpha-Aminopropiononitrile <=> Alanine. alpha-Aminopropiononitrile + 2 H2O <=> Alanine + Ammonia (R03542, EC 3.5.5.1). Catalysed by nitrilase: nit2 (HAH_5207).
gamma-Amino-gamma-cyanobutanoate <=> Glutamate. gamma-Amino-gamma-cyanobutanoate + 2 H2O <=> Glutamate + Ammonia (R01887, EC 3.5.5.1). Catalysed by nitrilase: nit2.
Acetate <=> Acetyl-CoA. ATP + Acetate + CoA <=> ADP + Acetyl-CoA + Orthophosphate (R00229, EC 6.2.1.13). Catalysed by acetate---CoA ligase (ADP-forming): scs (HAH_1525).
Acetate <=> Acetyl adenylate. ATP + Acetate <=> Diphosphate + Acetyl adenylate (R00316, EC 6.2.1.1). Catalysed by acetyl-CoA synthetase: acs1, acs2, acs3, acs4, acs5, acs6.
Acetyl adenylate <=> Acetyl-CoA. Acetyl adenylate + CoA <=> AMP + Acetyl-CoA (R00236, EC 6.2.1.1). Catalysed by acetyl-CoA synthetase: acs1, acs2, acs3, acs4, acs5, acs6.
Acetaldehyde <=> Acetate. Acetaldehyde + NAD+ + H2O <=> Acetate + NADH + H+ (R00710, EC 1.2.1.3). Catalysed by aldehyde dehydrogenase (NAD+): aldY1, aldY4, aldY2, aldY5.
alpha-D-Ribose 1-methylphosphonate 5-triphosphate <=> alpha-D-Ribose 1-methylphosphonate 5-phosphate. alpha-D-Ribose 1-methylphosphonate 5-triphosphate + H2O <=> alpha-D-Ribose 1-methylphosphonate 5-phosphate + Diphosphate (R10186, EC 3.6.1.63). Catalysed by alpha-D-ribose 1-methylphosphonate 5-triphosphate diphosphatase: phnM (HAH_5354).
alpha-D-Ribose 1,2-cyclic phosphate 5-phosphate <=> D-Ribose 1,5-bisphosphate. alpha-D-Ribose 1,2-cyclic phosphate 5-phosphate + H2O <=> D-Ribose 1,5-bisphosphate (R10205, EC 3.1.4.55). Catalysed by phosphoribosyl 1,2-cyclic phosphate phosphodiesterase: phnP (HAH_0101).
Acetyl phosphate <=> Acetate. Acetyl phosphate + H2O <=> Acetate + Orthophosphate (R00317, EC 3.6.1.7). Catalysed by acylphosphatase: acyP (HAH_1770).
Pyruvate <=> L-Cysteine. L-Cysteine + H2O <=> Hydrogen sulfide + Pyruvate + Ammonia (R00782, EC 4.4.1.1). Catalysed by cystathionine gamma-lyase: metB.
L-Cystine <=> Thiocysteine. L-Cystine + H2O <=> Pyruvate + Ammonia + Thiocysteine (R02408, EC 4.4.1.1). Catalysed by cystathionine gamma-lyase: metB.
L-Cysteate <=> 3-Sulfopyruvate. L-Cysteate + 2-Oxoglutarate <=> 3-Sulfopyruvate + L-Glutamate (R02433, EC 2.6.1.1). Catalysed by aspartate aminotransferase: aspB2, aspB5, aspB6.
Pyruvate <=> Mercaptopyruvate. Mercaptopyruvate + Thioredoxin <=> Hydrogen sulfide + Pyruvate + Thioredoxin disulfide (R03105, EC 2.8.1.2). Catalysed by thiosulfate/3-mercaptopyruvate sulfurtransferase: sseA1 (HAH_2613), sseA2 (HAH_2614).
3-Sulfinylpyruvate <=> 3-Sulfino-L-alanine. 3-Sulfino-L-alanine + 2-Oxoglutarate <=> 3-Sulfinylpyruvate + L-Glutamate (R02619, EC 2.6.1.1). Catalysed by aspartate aminotransferase: aspB2, aspB5, aspB6.
Mercaptopyruvate <=> L-Cysteine. L-Cysteine + 2-Oxoglutarate <=> Mercaptopyruvate + Glutamate (R00896, EC 2.6.1.1). Catalysed by aspartate aminotransferase: aspB2, aspB5, aspB6.
Phosphoenolpyruvate <=> Pyruvate. Nucleoside triphosphate + Pyruvate <=> NDP + Phosphoenolpyruvate (R02320, EC 2.7.1.40). Catalysed by pyruvate kinase: pykA.
Phosphoenolpyruvate <=> Enolpyruvoyl-2-diphospho-5'-guanosine. Phosphoenolpyruvate + GTP <=> Enolpyruvoyl-2-diphospho-5'-guanosine + Diphosphate (R12646, EC 2.7.7.105). Catalysed by 2-phospho-L-lactate/phosphoenolpyruvate guanylyltransferase: HAH_0521.
Enolpyruvoyl-2-diphospho-5'-guanosine <=> Dehydro coenzyme F420-0. Enolpyruvoyl-2-diphospho-5'-guanosine + 7,8-Didemethyl-8-hydroxy-5-deazariboflavin <=> GMP + Dehydro coenzyme F420-0 (R12648, EC 2.7.8.28). Catalysed by LPPG:FO 2-phospho-L-lactate transferase: HAH_0810.
Oxaloacetate <=> L-Aspartate. L-Aspartate + H2O + Oxygen <=> Oxaloacetate + Ammonia + Hydrogen peroxide (R00357, EC 1.4.3.16). Catalysed by L-aspartate oxidase: nadB.
L-Threonine O-3-phosphate <=> D-1-Aminopropan-2-ol O-phosphate. L-Threonine O-3-phosphate <=> D-1-Aminopropan-2-ol O-phosphate + CO2 (R06530, EC 4.1.1.81). Catalysed by threonine-phosphate decarboxylase: hisC2 (HAH_2443).
2-Oxoglutarate <=> Succinyl-CoA. 2-Oxoglutarate + CoA + NAD+ <=> Succinyl-CoA + CO2 + NADH + H+ (R08549, EC 1.2.1.105). Catalysed by dihydrolipoyl dehydrogenase: pdhD1, pdhD3.
D-Glutamate <=> D-Glutamine. D-Glutamine + H2O <=> D-Glutamate + Ammonia (R01579, EC 3.5.1.2). Catalysed by phosphoribosylformylglycinamidine synthase subunit PurQ / glutaminase: purQ.
trans,trans-Farnesyl diphosphate <=> Squalene. 2 trans,trans-Farnesyl diphosphate + NADPH + H+ <=> Squalene + 2 Diphosphate + NADP+ (R06223, EC 2.5.1.21). Catalysed by farnesyl-diphosphate farnesyltransferase: fdfT.
5'-Methylthioadenosine <=> 5'-S-Methyl-5'-thioinosine. 5'-Methylthioadenosine + H2O <=> 5'-S-Methyl-5'-thioinosine + Ammonia (R09660, EC 3.5.4.31). Catalysed by 5-methylthioadenosine/S-adenosylhomocysteine deaminase: trzA1 (HAH_0116), ssnA2 (HAH_5321).
2-Hydroxy-6-oxoocta-2,4,7-trienoate <=> 3-Vinylcatechol. 3-Vinylcatechol + Oxygen <=> 2-Hydroxy-6-oxoocta-2,4,7-trienoate (R05404, EC 1.13.11.2). Catalysed by catechol 2,3-dioxygenase: HAH_1766.
2-Methylpropanoyl-CoA <=> 2-Methylprop-2-enoyl-CoA. 2-Methylpropanoyl-CoA + Acceptor <=> 2-Methylprop-2-enoyl-CoA + Reduced acceptor (R02661, EC 1.3.8.7). Catalysed by acyl-CoA dehydrogenase: acdI, acdH.
(S)-Methylmalonate semialdehyde <=> Methylmalonate. (S)-Methylmalonate semialdehyde + NAD+ + H2O <=> Methylmalonate + NADH + H+ (R03869, EC 1.2.1.3). Catalysed by aldehyde dehydrogenase (NAD+): aldY1, aldY4, aldY2, aldY5.
2-Phenylacetamide <=> Phenylacetic acid. 2-Phenylacetamide + H2O <=> Phenylacetic acid + Ammonia (R02540, EC 3.5.1.4). Catalysed by amidase: HAH_4420.
L-Phenylalanine <=> 2-Phenylacetamide. L-Phenylalanine + Oxygen <=> 2-Phenylacetamide + CO2 (R00698, EC 1.11.1.21). Catalysed by catalase-peroxidase: katG (HAH_1773).
Mandelonitrile <=> Prunasin. Prunasin + H2O <=> Mandelonitrile + D-Glucose (R02558, EC 3.2.1.21). Catalysed by beta-glucosidase: bglX-1 (HAH_0924), bglX-2 (HAH_1720).
Prunasin <=> Amygdalin. Prunasin + D-Glucose <=> Amygdalin + H2O (R02985, EC 3.2.1.21). Catalysed by beta-glucosidase: bglX-1, bglX-2.
Quercetin <=> Isoquercitrin. Isoquercitrin + H2O <=> Quercetin + beta-D-Glucose (R13065, EC 3.2.1.21). Catalysed by beta-glucosidase: bglX-1, bglX-2.
4-Coumaryl alcohol <=> p-Hydroxyphenyl lignin (R04007, EC 1.11.1.21). Catalysed by catalase-peroxidase: katG.
Coniferyl alcohol <=> Guaiacyl lignin (R02596, EC 1.11.1.21). Catalysed by catalase-peroxidase: katG.
Sinapyl alcohol <=> Syringyl lignin (R03919, EC 1.11.1.21). Catalysed by catalase-peroxidase: katG.
Itaconate <=> Itaconyl-CoA. ATP + Itaconate + CoA <=> ADP + Orthophosphate + Itaconyl-CoA (R02404, EC 6.2.1.5). Catalysed by succinyl-CoA synthetase alpha subunit: sucD; succinyl-CoA synthetase beta subunit: sucC.
Glycerone phosphate <=> Methylglyoxal. Glycerone phosphate <=> Methylglyoxal + Orthophosphate (R01016, EC 4.2.3.3). Catalysed by methylglyoxal synthase: mgsA (HAH_2644).
6-Deoxy-5-ketofructose 1-phosphate <=> 2-Amino-3,7-dideoxy-D-threo-hept-6-ulosonic acid. L-Aspartate 4-semialdehyde + 6-Deoxy-5-ketofructose 1-phosphate <=> 2-Amino-3,7-dideoxy-D-threo-hept-6-ulosonic acid + Hydroxypyruvaldehyde phosphate (R08568, EC 2.2.1.10). Catalysed by fructose-bisphosphate aldolase / 2-amino-3,7-dideoxy-D-threo-hept-6-ulosonate synthase: fbaB2.
2-Amino-3,7-dideoxy-D-threo-hept-6-ulosonic acid <=> 3-Dehydroquinate. 2-Amino-3,7-dideoxy-D-threo-hept-6-ulosonic acid + H2O + NAD+ <=> 3-Dehydroquinate + Ammonia + NADH + H+ (R08569, EC 1.4.1.24). Catalysed by 3-dehydroquinate synthase II: aroB (HAH_2395).
GDP <=> GTP. GTP + Pyruvate <=> GDP + Phosphoenolpyruvate (R00430, EC 2.7.1.40). Catalysed by pyruvate kinase: pykA.
GTP <=> 3',5'-Cyclic GMP. GTP <=> 3',5'-Cyclic GMP + Diphosphate (R00434, EC 4.6.1.1). Catalysed by adenylate cyclase, class 2: cyaB (HAH_1826).
Xanthosine 5'-phosphate <=> Xanthosine. Xanthosine 5'-phosphate + H2O <=> Xanthosine + Orthophosphate (R02719, EC 3.1.3.5). Catalysed by 5'-nucleotidase: cpdB3; 5'/3'-nucleotidase: surE; 5'-nucleotidase / UDP-sugar diphosphatase: cpdB2.
dGTP <=> dGMP. dGTP + H2O <=> dGMP + Diphosphate (R01855, EC 3.6.1.-). Catalysed by XTP/dITP diphosphohydrolase: ham1 (HAH_2924).
Deoxyguanosine <=> dGMP. dGMP + H2O <=> Deoxyguanosine + Orthophosphate (R01968, EC 3.1.3.5). Catalysed by 5'-nucleotidase: cpdB3; 5'/3'-nucleotidase: surE; 5'-nucleotidase / UDP-sugar diphosphatase: cpdB2.
GTP <=> 2-Amino-5-formylamino-6-(5-phospho-D-ribosylamino)pyrimidin-4(3H)-one. GTP + 3 H2O <=> 2-Amino-5-formylamino-6-(5-phospho-D-ribosylamino)pyrimidin-4(3H)-one + 2 Orthophosphate (R07306, EC 3.5.4.29). Catalysed by GTP cyclohydrolase IIa: HAH_0868.
GTP <=> 7,8-Dihydroneopterin 2',3'-cyclic phosphate. GTP + H2O <=> 7,8-Dihydroneopterin 2',3'-cyclic phosphate + Formate + Diphosphate (R10348, EC 3.5.4.39). Catalysed by GTP cyclohydrolase IV: mptA (HAH_0546).
Dihydrofolate <=> Folate. Dihydrofolate + NAD+ <=> Folate + NADH + H+ (R02235, EC 1.5.1.3). Catalysed by dihydrofolate reductase: folA1, folA2.
Folate <=> Tetrahydrofolate. Tetrahydrofolate + 2 NAD+ <=> Folate + 2 NADH + 2 H+ (R00937, EC 1.5.1.3). Catalysed by dihydrofolate reductase: folA1, folA2.
Tetrahydrofolate <=> 10-Formyltetrahydrofolate. 10-Formyltetrahydrofolate + H2O <=> Formate + Tetrahydrofolate (R00944, EC 3.5.1.10). Catalysed by formyltetrahydrofolate deformylase: purU (HAH_0516).
Folinic acid <=> 5,10-Methenyltetrahydrofolate. ATP + Folinic acid + H+ <=> ADP + Orthophosphate + 5,10-Methenyltetrahydrofolate (R02301, EC 6.3.3.2). Catalysed by 5-formyltetrahydrofolate cyclo-ligase: HAH_0611.
Tetrahydrofolate <=> 5,10-Methenyltetrahydrofolate. 5'-Phosphoribosylglycinamide + 5,10-Methenyltetrahydrofolate + H2O <=> 5'-Phosphoribosyl-N-formylglycinamide + Tetrahydrofolate (R04326, EC 2.1.2.2). Catalysed by phosphoribosylglycinamide/phosphoribosylaminoimidazolecarboxamide formyltransferase: purH.
Folate <=> Tetrahydrofolate. Tetrahydrofolate + 2 NADP+ <=> Folate + 2 NADPH + 2 H+ (R00940, EC 1.5.1.3). Catalysed by dihydrofolate reductase: folA1, folA2.
Dihydrofolate <=> Folate. Dihydrofolate + NADP+ <=> Folate + NADPH + H+ (R02236, EC 1.5.1.3). Catalysed by dihydrofolate reductase: folA1, folA2.
L-Methionine <=> Methanethiol. O-Acetyl-L-homoserine + Methanethiol <=> L-Methionine + Acetate (R00651, EC 2.5.1.49). Catalysed by O-acetylhomoserine (thiol)-lyase: metY1 (HAH_0005), metY2 (HAH_0319).
Methanethiol <=> Hydrogen sulfide. Methanethiol + Oxygen + H2O <=> Hydrogen sulfide + Formaldehyde + Hydrogen peroxide (R01851, EC 1.8.3.4). Catalysed by methanethiol oxidase: seb (HAH_2654).
Thiosulfate <=> Sulfite. Thiosulfate + Cyanide ion <=> Sulfite + Thiocyanate (R01931, EC 2.8.1.1). Catalysed by thiosulfate/3-mercaptopyruvate sulfurtransferase: sseA1, sseA2.
Adenylyl sulfate <=> P1,P4-Bis(5'-adenosyl)tetraphosphate. Adenylyl sulfate + ATP <=> Sulfate + P1,P4-Bis(5'-adenosyl)tetraphosphate (R01618, EC 2.7.7.53). Catalysed by ATP adenylyltransferase: hit1 (HAH_0651).
AMP <=> Adenine. AMP + Diphosphate <=> Adenine + 5-Phospho-alpha-D-ribose 1-diphosphate (R00190, EC 2.4.2.7). Catalysed by adenine phosphoribosyltransferase: apt1 (HAH_0740), apt2 (HAH_2416).
P1,P4-Bis(5'-adenosyl)tetraphosphate <=> ADP. ADP + ATP <=> Orthophosphate + P1,P4-Bis(5'-adenosyl)tetraphosphate (R00126, EC 2.7.7.53). Catalysed by ATP adenylyltransferase: hit1.
ATP <=> 3',5'-Cyclic AMP. ATP <=> 3',5'-Cyclic AMP + Diphosphate (R00089, EC 4.6.1.1). Catalysed by adenylate cyclase, class 2: cyaB.
dATP <=> dADP. dATP + Pyruvate <=> dADP + Phosphoenolpyruvate (R01138, EC 2.7.1.40). Catalysed by pyruvate kinase: pykA.
dADP <=> dAMP. ATP + dAMP <=> ADP + dADP (R01547, EC 2.7.4.3). Catalysed by adenylate kinase: adk2; adenylate kinase: HAH_1111.
dAMP <=> Deoxyadenosine. dAMP + H2O <=> Deoxyadenosine + Orthophosphate (R02088, EC 3.1.3.5). Catalysed by 5'-nucleotidase: cpdB3; 5'/3'-nucleotidase: surE; 5'-nucleotidase / UDP-sugar diphosphatase: cpdB2.
Hydrogen sulfide <=> Sulfur. Hydrogen sulfide + NAD+ <=> Sulfur + NADH + H+ (R10419, EC 1.8.1.18). Catalysed by CoA-dependent NAD(P)H sulfur oxidoreductase: noxA1 (HAH_5054).
Hydrogen sulfide <=> Sulfur. Hydrogen sulfide + NADP+ <=> Sulfur + NADPH + H+ (R10438, EC 1.8.1.18). Catalysed by CoA-dependent NAD(P)H sulfur oxidoreductase: noxA1.
Dimethyl sulfide <=> Dimethyl sulfoxide. Dimethyl sulfide + Menaquinone + H2O <=> Dimethyl sulfoxide + Menaquinol (R09501, EC 1.8.5.3). Catalysed by dimethyl sulfoxide reductase iron-sulfur subunit: hmoA (HAH_1808); dimethyl sulfoxide reductase membrane subunit: moz (HAH_1807); anaerobic dimethyl sulfoxide reductase subunit A: dmsA (HAH_1809).
Cob(I)yrinate a,c diamide <=> Adenosyl cobyrinate a,c diamide. Cob(I)yrinate a,c diamide + ATP <=> Adenosyl cobyrinate a,c diamide + Triphosphate (R05220, EC 2.5.1.17). Catalysed by cob(I)alamin adenosyltransferase: cadT; cob(I)alamin adenosyltransferase: cobO.
1-(5'-Phosphoribosyl)-5-amino-4-imidazolecarboxamide <=> 5-Amino-4-imidazolecarboxyamide. 1-(5'-Phosphoribosyl)-5-amino-4-imidazolecarboxamide + Diphosphate <=> 5-Amino-4-imidazolecarboxyamide + 5-Phospho-alpha-D-ribose 1-diphosphate (R04378, EC 2.4.2.7). Catalysed by adenine phosphoribosyltransferase: apt1, apt2.
2-Oxobutanoate <=> Propanoyl-CoA. 2 Oxidized ferredoxin + 2-Oxobutanoate + CoA <=> 2 Reduced ferredoxin + Propanoyl-CoA + CO2 + 2 H+ (R01199, EC 1.2.7.1). Catalysed by pyruvate ferredoxin oxidoreductase alpha subunit: korA; pyruvate ferredoxin oxidoreductase beta subunit: korB.
D-Fructose <=> D-Fructose 1-phosphate. ATP + D-Fructose <=> ADP + D-Fructose 1-phosphate (R00866, EC 2.7.1.3). Catalysed by ketohexokinase: HAH_1078.
D-Fructose 1-phosphate <=> Glycerone phosphate. D-Fructose 1-phosphate <=> Glycerone phosphate + D-Glyceraldehyde (R02568, EC 4.1.2.13). Catalysed by fructose-bisphosphate aldolase, class I: fbaB1; fructose-bisphosphate aldolase / 2-amino-3,7-dideoxy-D-threo-hept-6-ulosonate synthase: fbaB2.
D-Fructose 1-phosphate <=> D-Fructose 1,6-bisphosphate. ATP + D-Fructose 1-phosphate <=> ADP + D-Fructose 1,6-bisphosphate (R13203, EC 2.7.1.56). Catalysed by 1-phosphofructokinase: fruK (HAH_1077).
D-Fructose <=> D-Fructose 1-phosphate. Protein N(pi)-phospho-L-histidine + D-Fructose <=> Protein histidine + D-Fructose 1-phosphate (R03232, EC 2.7.1.202). Catalysed by fructose PTS system EIIA component: ptsA (HAH_5176); fructose PTS system EIIB component: ptsB (HAH_5173); fructose PTS system EIIBC or EIIC component: ptsC (HAH_5177).
beta-D-Glucose <=> beta-D-Glucose 6-phosphate. ATP + beta-D-Glucose <=> ADP + beta-D-Glucose 6-phosphate (R01600, EC 2.7.1.2). Catalysed by glucokinase: glk.
alpha-D-Glucose <=> Dextrin. Dextrin + H2O <=> D-Glucose + Dextrin (R01791, EC 3.2.1.10, 3.2.1.3). Catalysed by glucoamylase: cga-2 (HAH_2794); oligo-1,6-glucosidase: aglA1 (HAH_0971); glucan 1,4-alpha-glucosidase: aglA2 (HAH_2960).
CMP <=> Cytidine. CMP + H2O <=> Cytidine + Orthophosphate (R00511, EC 3.1.3.5). Catalysed by 5'-nucleotidase: cpdB3; 5'/3'-nucleotidase: surE; 5'-nucleotidase / UDP-sugar diphosphatase: cpdB2.
Cytidine <=> Uridine. Cytidine + H2O <=> Uridine + Ammonia (R01878, EC 3.5.4.5). Catalysed by cytidine deaminase: cdd (HAH_1187).
CDP <=> CMP. ATP + CMP <=> ADP + CDP (R00512, EC 2.7.4.25). Catalysed by CMP/dCMP kinase: cmk (HAH_0584).
dCTP <=> dUTP. dCTP + H2O <=> dUTP + Ammonia (R02325, EC 3.5.4.13). Catalysed by dCTP deaminase: dcd (HAH_2304).
dUDP <=> dUMP. ATP + dUMP <=> ADP + dUDP (R02098, EC 2.7.4.9). Catalysed by dTMP kinase: tdk.
L-Serine <=> 5,10-Methylenetetrahydromethanopterin. L-Serine + 5,6,7,8-Tetrahydromethanopterin <=> 5,10-Methylenetetrahydromethanopterin + Glycine + H2O (R09099, EC 2.1.2.1). Catalysed by glycine hydroxymethyltransferase: glyA.
Chitobiose <=> N-Acetyl-D-glucosamine. Chitobiose + H2O <=> 2 N-Acetyl-D-glucosamine (R00022, EC 3.2.1.52). Catalysed by beta-N-acetylhexosaminidase: nagZ (HAH_4339).
Protoporphyrin <=> Magnesium protoporphyrin. ATP + Protoporphyrin + Magnesium cation + H2O <=> ADP + Orthophosphate + Magnesium protoporphyrin + 2 H+ (R03877, EC 6.6.1.1). Catalysed by magnesium chelatase subunit D: hmcA (HAH_0273).
Heme <=> Heme O. Heme + H2O + trans,trans-Farnesyl diphosphate <=> Heme O + Diphosphate (R07411, EC 2.5.1.141). Catalysed by heme o synthase: ctaB (HAH_0804).
Heme O <=> Heme A. Heme O + H2O + 2 Acceptor <=> Heme A + 2 Reduced acceptor (R07412, EC 1.17.99.9). Catalysed by heme a synthase: ccp (HAH_2283).
L-Proline <=> D-Proline (R01255, EC 5.1.1.4). Catalysed by proline racemase: HAH_2901.
alpha-D-Ribose 1-phosphate <=> D-Ribose 5-phosphate (R01057, EC 5.4.2.2, 5.4.2.7). Catalysed by phosphomannomutase / phosphoglucomutase: manB2; phosphopentomutase: manB1 (HAH_1188).
UMP <=> Uridine. UMP + H2O <=> Uridine + Orthophosphate (R00963, EC 3.1.3.5). Catalysed by 5'-nucleotidase: cpdB3; 5'/3'-nucleotidase: surE; 5'-nucleotidase / UDP-sugar diphosphatase: cpdB2.
UMP <=> Uracil. UMP + Diphosphate <=> Uracil + 5-Phospho-alpha-D-ribose 1-diphosphate (R00966, EC 2.4.2.9). Catalysed by uracil phosphoribosyltransferase: upp (HAH_3001).
Riboflavin <=> FMN. CTP + Riboflavin <=> CDP + FMN (R08574, EC 2.7.1.161). Catalysed by riboflavin kinase, archaea type: HAH_0329.
Thiamin diphosphate <=> Thiamin triphosphate. Thiamin diphosphate + ADP <=> Thiamin triphosphate + AMP (R11319, EC 2.7.4.3). Catalysed by adenylate kinase: adk2.
Inositol 1-phosphate <=> myo-Inositol. Inositol 1-phosphate + H2O <=> myo-Inositol + Orthophosphate (R01185, EC 3.1.3.25). Catalysed by myo-inositol-1(or 4)-monophosphatase: suhB.
Links Ubiquinol and Ubiquinone. 2 Ubiquinol + Oxygen + 4 H+ <=> 2 Ubiquinone + 2 H2O + 4 H+ (R11325, EC 7.1.1.7). Catalysed by cytochrome bd ubiquinol oxidase subunit I: cydA (HAH_4437); cytochrome bd ubiquinol oxidase subunit II: cydB (HAH_4438).
Sucrose <=> D-Glucose + D-Fructose. Sucrose + H2O <=> D-Fructose + D-Glucose (R00801, EC 3.2.1.10, 3.2.1.26). Catalysed by oligo-1,6-glucosidase: aglA1; beta-fructofuranosidase: scrB (HAH_2053).
D-Glucose <=> Sucrose. D-Glucose + Levan <=> Sucrose + Levan (R05140, EC 2.4.1.10). Catalysed by levansucrase: sacB (HAH_2052).
UDP-glucose <=> alpha,alpha'-Trehalose 6-phosphate. UDP-glucose + alpha-D-Glucose 6-phosphate <=> UDP + alpha,alpha'-Trehalose 6-phosphate (R02737, EC 2.4.1.15). Catalysed by trehalose 6-phosphate synthase: otsA (HAH_0983).
Cellobiose <=> D-Glucose. Cellobiose + H2O <=> 2 D-Glucose (R00306, EC 3.2.1.21). Catalysed by beta-glucosidase: bglX-1, bglX-2.
Cellodextrin <=> Cellobiose. Cellodextrin + (n-2) H2O <=> (n-2) D-Glucose + Cellobiose (R02887, EC 3.2.1.21). Catalysed by beta-glucosidase: bglX-1, bglX-2.
beta-D-Glucoside <=> D-Glucose. beta-D-Glucoside + H2O <=> D-Glucose + ROH (R03527, EC 3.2.1.21). Catalysed by beta-glucosidase: bglX-1, bglX-2.
D-Glucuronolactone <=> D-Glucarate. D-Glucuronolactone + NAD+ + 2 H2O <=> D-Glucarate + NADH + H+ (R02957, EC 1.2.1.3). Catalysed by aldehyde dehydrogenase (NAD+): aldY1, aldY4, aldY2, aldY5.
L-Xylulose <=> L-Xylulose 1-phosphate. ATP + L-Xylulose <=> ADP + L-Xylulose 1-phosphate (R01902, EC 2.7.1.5). Catalysed by rhamnulokinase: rhaB (HAH_5141).
Adenosyl cobyrinate hexaamide <=> Adenosyl cobinamide. Adenosyl cobyrinate hexaamide + (R)-1-Aminopropan-2-ol <=> Adenosyl cobinamide + H2O (R05226, EC 3.5.1.90). Catalysed by adenosylcobinamide hydrolase: HAH_2444.
Indole-3-acetaldehyde <=> Indole-3-acetate. Indole-3-acetaldehyde + NAD+ + H2O <=> Indole-3-acetate + NADH + H+ (R02678, EC 1.2.1.3). Catalysed by aldehyde dehydrogenase (NAD+): aldY1, aldY4, aldY2, aldY5.
(Indol-3-yl)acetamide <=> Indole-3-acetate. (Indol-3-yl)acetamide + H2O <=> Indole-3-acetate + Ammonia (R03096, EC 3.5.1.4). Catalysed by amidase: HAH_4420.
3-Indoleacetonitrile <=> Indole-3-acetate. 3-Indoleacetonitrile + 2 H2O <=> Indole-3-acetate + Ammonia (R03093, EC 3.5.5.1). Catalysed by nitrilase: nit2.
Phenylacetyl-CoA <=> Phenylacetic acid. Phenylacetyl-CoA + H2O <=> Phenylacetic acid + CoA (R09840, EC 3.1.2.-). Catalysed by acyl-CoA thioesterase: paaI (HAH_4358).

The pathway described above: Metabolic pathways - Haloarcula hispanica ATCC 33960
KEGG pathway hhi01100
